Cardiolipin Biosynthesis CL(8:0/11:0/14:0/i-20:0) (SMP0226645)

Organism: Homo sapiens
Category: Metabolite Pathway / Metabolic

Description:
Cardiolipin (CL) is an important component of the inner mitochondrial membrane where it constitutes about 20% of the total lipid composition. It is essential for the optimal function of numerous enzymes that are involved in mitochondrial energy metabolism (Wikipedia). Cardiolipin biosynthesis occurs mainly in the mitochondria, but there also exists an alternative synthesis route for CDP-diacylglycerol that takes place in the endoplasmic reticulum. This second route may supplement this pathway. All membrane-localized enzymes are coloured dark green in the image. First, dihydroxyacetone phosphate (or glycerone phosphate) from glycolysis is used by the cytosolic enzyme glycerol-3-phosphate dehydrogenase [NAD(+)] to synthesize sn-glycerol 3-phosphate. Second, the mitochondrial outer membrane enzyme glycerol-3-phosphate acyltransferase esterifies an acyl-group to the sn-1 position of sn-glycerol 3-phosphate to form 1-acyl-sn-glycerol 3-phosphate (lysophosphatidic acid or LPA). Third, the enzyme 1-acyl-sn-glycerol-3-phosphate acyltransferase converts LPA into phosphatidic acid (PA or 1,2-diacyl-sn-glycerol 3-phosphate) by esterifying an acyl-group to the sn-2 position of the glycerol backbone. PA is then transferred to the inner mitochondrial membrane to continue cardiolipin synthesis. Fourth, magnesium-dependent phosphatidate cytidylyltransferase catalyzes the conversion of PA into CDP-diacylglycerol. Fifth, CDP-diacylglycerol--glycerol-3-phosphate 3-phosphatidyltransferase synthesizes phosphatidylglycerophosphate (PGP). Sixth, phosphatidylglycerophosphatase and protein-tyrosine phosphatase dephosphorylates PGP to form phosphatidylglycerol (PG). Last, cardiolipin synthase catalyzes the synthesis of cardiolipin by transferring a phosphatidyl group from a second CDP-diacylglycerol to PG. It requires a divalent metal cation cofactor.

Reactions among these elements:
1. Dihydroxyacetone phosphate + NADH => Glycerol 3-phosphate + NAD; catalysed by Glycerol-3-phosphate dehydrogenase [NAD(+)], cytoplasmic (GPD1)
2. Octanoyl-CoA + Glycerol 3-phosphate => Coenzyme A + LysoPA(8:0/0:0); catalysed by Glycerol-3-phosphate acyltransferase (GPAM)

Proteins:
Glycerol-3-phosphate dehydrogenase [NAD(+)], cytoplasmic (GPD1, P21695); 1-Acyl-sn-glycerol-3-phosphate acyltransferase epsilon (AGPAT5, Q9NUQ2); Phosphatidate cytidylyltransferase 2 (CDS2, O95674); CDP-diacylglycerol--glycerol-3-phosphate 3-phosphatidyltransferase, mitochondrial (PGS1, Q32NB8); Phosphatidylglycerophosphatase and protein-tyrosine phosphatase 1 (PTPMT1, Q8WUK0); Cardiolipin synthase (CRLS1, Q9UJA2); Glycerol-3-phosphate acyltransferase

Genes in the diagram:
GPAM

Metabolites:
Coenzyme A; Cytidine monophosphate; Cytidine triphosphate; Dihydroxyacetone phosphate; Glycerol 3-phosphate; Hydrogen Ion; LysoPA(8:0/0:0); NAD; NADH; Octanoyl-CoA; PG(16:0/16:0); Phosphate; Pyrophosphate; Undecanoyl-CoA; Water

References:
PMID 16678169, PMID 21173190, PMID 22409430, PMID 18238778, PMID 24549054, PMID 7772607, PMID 14702039, PMID 17974005